One subsystem of AGORA 1.03 Clostridium paraputrificum AGR2156, a genome-scale metabolic model of Clostridium paraputrificum AGR2156: 3 reactions and 5 genes.

- L-cysteinylglycine + H2O => L-cysteine + Glycine in the cytosol. Alanyl Aminopeptidase (Cys-Gly) (EC 3.4.11.1, 3.4.11.2, 3.4.11.23), encoded by (g.208693.CDS.2984 or g.208693.CDS.1904) or g.208693.CDS.184 or g.208693.CDS.2822.
- ATP + L-cysteine + L-glutamate(1-) => ADP + gamma-L-Glutamyl-L-cysteine + H+ + phosphate in the cytosol. Gamma-Glutamylcysteine Synthetase (EC 6.3.2.2), encoded by g.208693.CDS.2900.
- ATP + gamma-L-Glutamyl-L-cysteine + Glycine => ADP + Reduced glutathione + H+ + phosphate in the cytosol. Glutathione Synthetase (EC 6.3.2.3), encoded by g.208693.CDS.2900.

Subsystem: Glutathione metabolism